One subsystem of AGORA2 Enterobacter cloacae subsp cloacae 08XA1, a genome-scale metabolic model of Enterobacter cloacae subsp cloacae 08XA1, version 2.01: 17 reactions and 24 genes.

reaction | equation | compartment | EC | gene rule | PMID
2-oxodipate:lipoamide 2-oxidoreductase(decarboxylating and acceptor-succinylating) | 2-oxoadipate(2-) + CoA + NAD+ -> CO2 + glutaryl-CoA(5-) + NADH | cytosol | - | WP_017382893.1 | -
Lysine biosynthesis AAA pathway 2/AcetylCoA to Lysine | N2-Acetyl-L-aminoadipyl-delta-phosphate + NADPH -> N2-Acetyl-L-aminoadipate semialdehyde + NADP+ + phosphate | cytosol | - | A965_RS0116415 or WP_017384136.1 or WP_015572252.1 | -
N2-(D-1-carboxylethyl)-L-lysine:NADP+ oxidoreductase (L-lysine-forming) | H2O + Lysopine + NADP+ <-> H+ + L-lysine + NADPH + Pyruvate | cytosol | - | WP_017383153.1 or A965_RS0107415 | -
L-Lysine:NAD+ 6-oxidoreductase (deaminating) | H2O + L-lysine + NAD+ <-> L-allysine + H+ + NADH + Ammonium | cytosol | - | A965_RS0105730 | -
Lysine 2,3-aminomutase (EC 5.4.3.2) | L-lysine <-> (3S)-3,6-Diaminohexanoate | cytosol | 5.4.3.2 | A965_RS0114865 | -
lysine decarboxylase | H+ + L-lysine -> 1,5-Diaminopentane + CO2 | cytosol | 4.1.1.18 | WP_017382922.1 or A965_RS0112745 | -
Lysine racemase | L-lysine <-> D-lysine | cytosol | - | A965_RS0109945 or A965_RS0102720 | -
4-hydroxy-tetrahydrodipicolinate synthase | L-Aspartate 4-semialdehyde + Pyruvate <-> 4-hydroxy-tetrahydrodipicolinate + H2O + H+ | cytosol | - | 1203195.3.1991.peg | -
4-hydroxy-tetrahydrodipicolinate reductase | 4-hydroxy-tetrahydrodipicolinate + H+ + NADH <-> H2O + NAD+ + 2,3,4,5-Tetrahydrodipicolinate | cytosol | - | 1203195.3.2605.peg | -
tetrahydrodipicolinate succinylase | H2O + Succinyl-CoA + 2,3,4,5-Tetrahydrodipicolinate -> CoA + N-Succinyl-2-L-amino-6-oxoheptanedioate | cytosol | 2.3.1.117 | 1203195.3.2478.peg | -
succinyldiaminopimelate transaminase | 2-Oxoglutarate + N-Succinyl-LL-2,6-diaminoheptanedioate <-> L-glutamate + N-Succinyl-2-L-amino-6-oxoheptanedioate | cytosol | 2.6.1.17 | 1203195.3.3233_8.peg | -
N-acetyl-L,L-diaminopimelate deacetylase | H2O + N6-Acetyl-LL-2,6-diaminoheptanedioate <-> LL-2,6-Diaminoheptanedioate + Acetate | cytosol | 3.5.1.47 | 1203195.3.2162_17.peg | -
diaminopimelate epimerase | LL-2,6-Diaminoheptanedioate <-> meso-2,6-Diaminoheptanedioate | cytosol | 5.1.1.7 | WP_017383590.1 or A965_RS0111215 | -
diaminopimelate decarboxylase | meso-2,6-Diaminoheptanedioate + H+ -> CO2 + L-lysine | cytosol | 4.1.1.20 | 1203195.3.1399_21.peg or 1203195.3.1792_21.peg or 1203195.3.2152_22.peg | -
HMR 6975 | S-Adenosyl-L-methionine + Peptidyl-L-lysine -> Protein N6-Methyl-L-Lysine + S-Adenosyl-L-homocysteine | cytosol | 2.1.1.43 | A965_RS0109505 | -
S-Adenosyl-L-Methionine:Cytochrome-C-L-Lysine N6-Methyltransferase | Protein N6-Methyl-L-Lysine + S-Adenosyl-L-methionine -> Protein N6,N6-dimethyl-L-lysine + S-Adenosyl-L-homocysteine | cytosol | 2.1.1.43 | A965_RS0109505 | -
succinyl-diaminopimelate desuccinylase | H2O + N-Succinyl-LL-2,6-diaminoheptanedioate -> LL-2,6-Diaminoheptanedioate + Succinate | cytosol | 3.5.1.18 | 1203195.3.1984.peg | -

Genes: WP_017382893.1, 1203195.3.2605.peg, 1203195.3.1991.peg, A965_RS0116415, WP_017384136.1, WP_015572252.1, WP_017383153.1, A965_RS0107415, 1203195.3.2162_17.peg, 1203195.3.1399_21.peg, 1203195.3.1792_21.peg, 1203195.3.2152_22.peg, WP_017383590.1, A965_RS0111215, A965_RS0109505, A965_RS0105730, A965_RS0114865, WP_017382922.1, A965_RS0112745, A965_RS0109945, A965_RS0102720, 1203195.3.1984.peg, 1203195.3.3233_8.peg, 1203195.3.2478.peg

Subsystem: Lysine metabolism